SRR9220114.asm1 (Gibbons-Lab/2021_microbiome_course_data): Membrane bioenergetics
Organism: an organism or community that the file does not name
5 reactions and 16 genes.
The model file names no subsystems; reactions are grouped by the subsystem or pathway that their identifiers have in BiGG, VMH, KEGG or MetaCyc, so a group may be only a fragment of its pathway.

- 2 H+ [cytosol] + Menaquinol 7 [cytosol] + 0.5 O2 [cytosol] -> H2O [cytosol] + 2 H+ [extracellular space] + Menaquinone 7 [cytosol]. Menaquinol oxidase  71 protons, encoded by (k141_117_13 and k141_117_14) or (k141_220_10 and k141_220_11) or (k141_220_10 and k141_284_148 and k141_296_15 and k141_296_16). MetaNetX MNXR97037.
- 4 H+ [cytosol] + Menaquinol 7 [cytosol] + 0.5 O2 [cytosol] -> H2O [cytosol] + 4 H+ [extracellular space] + Menaquinone 7 [cytosol]. Menauinol oxidase  72 protons, encoded by k141_117_12 and k141_117_13 and k141_117_14. MetaNetX MNXR97038.
- FMN C17H19N4O9P + H+ + NADPH -> Flavin mononucleotide reduced C17H21N4O9P + NADP+ in the cytosol. FMN reductase  NADPH dependent, encoded by k141_264_107. MetaNetX MNXR99608.
- Farnesyl diphosphate + H2O + Protoheme -> Heme O C49H56FeN4O5 + Diphosphate in the cytosol. Heme O synthase (EC 2.5.1.-), encoded by k141_117_16. Rhea 28070, 28071; KEGG R07411; MetaNetX MNXR100596.
- 2 H+ [cytosol] + Menaquinol 7 [cytosol] + Nitrate [cytosol] -> H2O [cytosol] + 2 H+ [extracellular space] + Menaquinone 7 [cytosol] + Nitrite [cytosol]. Nitrate reductase, encoded by k141_190_28 or (k141_141_1 and k141_190_28) or (k141_69_10 and k141_69_11 and k141_69_8) or (k141_69_10 and k141_69_11 and k141_69_9). MetaNetX MNXR102059.